Phenylalanine metabolism in Allostigmatella aurantiaca DW4/3-1
Subsystem of KBase model GCF_000165485.1, a genome-scale metabolic model of Allostigmatella aurantiaca DW4/3-1. It holds 8 reactions and 10 genes.
The model file names no subsystems; reactions are grouped by the subsystem or pathway that their identifiers have in BiGG, VMH, KEGG or MetaCyc, so a group may be only a fragment of its pathway.

1. 3-(2-hydroxyphenyl)propanoate,NADH2:oxygen oxidoreductase(3-hydroxylating) (rxn02416_c0), EC 1.14.13.4
   NADH + O2 + H+ + Melilotate -> H2O + NAD + 2,3-Dihydroxyphenylpropanoate  (cytosol)
   Genes: STAUR_RS00350

2. L-Phenylalanine,tetrahydrobiopterin:oxygen oxidoreductase (4-hydroxylating) (rxn01315_c0), EC 1.14.16.1
   O2 + L-Phenylalanine + Tetrahydrobiopterin -> H2O + L-Tyrosine + Dihydrobiopterin  (cytosol)
   Genes: STAUR_RS06410

3. L-phenylalanine carboxy-lyase (phenylethylamine-forming) (rxn00497_c0), EC 4.1.1.28, 4.1.1.53
   L-Phenylalanine + H+ -> CO2 + Phenethylamine  (cytosol)
   Genes: STAUR_RS35445

4. (S)-3-hydroxyacyl-CoA:NAD+ oxidoreductase (rxn04750_c0), EC 1.1.1.157, 1.1.1.35
   NAD + 4 H+ + (3S)-3-Hydroxyadipyl-CoA <-> NADH + 3-Oxoadipyl-CoA  (cytosol)
   Genes: STAUR_RS29085 and STAUR_RS21400 and STAUR_RS20440 and STAUR_RS29920

5. (2E)-3-(3-hydroxyphenyl)prop-2-enoate,NADH:oxygen oxidoreductase (2-hydroxylating) (rxn04602_c0), EC 1.14.13.127
   NADH + O2 + H+ + 3-Coumaric acid -> H2O + NAD + 2,3-dihydroxicinnamic acid  (cytosol)
   Genes: STAUR_RS00350

6. 3-(3-hydroxyphenyl)propanoate,NADH:oxygen oxidoreductase (2-hydroxylating) (rxn04601_c0), EC 1.14.13.127
   NADH + O2 + H+ + Dihydro-3-coumaric acid -> H2O + NAD + 2,3-Dihydroxyphenylpropanoate  (cytosol)
   Genes: STAUR_RS00350

7. L-Phenylalanine:2-oxoglutarate aminotransferase (rxn00493_c0), EC 2.6.1.1, 2.6.1.5, 2.6.1.57
   2-Oxoglutarate + L-Phenylalanine <-> L-Glutamate + Phenylpyruvate  (cytosol)
   Genes: STAUR_RS23065 and STAUR_RS23985

8. Phenylpyruvate:oxygen oxidoreductase (hydroxylating,decarboxylating) (rxn00999_c0), EC 1.13.11.27
   O2 + Phenylpyruvate -> CO2 + 2-Hydroxyphenylacetate  (cytosol)
   Genes: STAUR_RS07200

Genes: STAUR_RS00350, STAUR_RS07200, STAUR_RS06410, STAUR_RS35445, STAUR_RS29085, STAUR_RS21400, STAUR_RS20440, STAUR_RS29920, STAUR_RS23065, STAUR_RS23985